One subsystem of Streptococcus salivarius JIM8777 (Bhagyasri20/ScRNA_seq), a genome-scale metabolic model of Streptococcus salivarius JIM8777: 10 reactions and 10 genes.
The model file names no subsystems; reactions are grouped by the subsystem or pathway that their identifiers have in BiGG, VMH, KEGG or MetaCyc, so a group may be only a fragment of its pathway.

reaction | equation | compartment | EC | gene rule | PMID
O-acetylhomoserine (thiol)-lyase | O-Acetyl-L-homoserine + Hydrosulfide -> Acetate + L-homocysteine | cytosol | 2.5.1.49 | 347253.5.1005.peg | -
Cystathionine Beta-Synthase | L-homocysteine + L-serine -> L-cystathionine + H2O | cytosol | 4.2.1.22 | 347253.5.290_5.peg | -
Cystathionine b-lyase | L-cystathionine + H2O -> L-homocysteine + Ammonium + Pyruvate | cytosol | 4.4.1.8 | 347253.5.771_18.peg | -
Homocysteine S-methyltransferase | S-Adenosyl-L-methionine + L-homocysteine -> S-Adenosyl-L-homocysteine + H+ + L-methionine | cytosol | 2.1.1, 2.1.1.10 | 347253.5.522.peg | -
Methionine Adenosyltransferase | ATP-energy + H2O + L-methionine -> S-Adenosyl-L-methionine + phosphate + Diphosphate | cytosol | 2.5.1.6 | g.26457.CDS.308 | -
Homocysteine Methyltransferase | L-homocysteine + S-Methyl-L-methionine -> H+ + 2 L-methionine | cytosol | 2.1.1.10 | g.26457.CDS.792 | -
Homoserine O-succinyltransferase | L-homoserine + Succinyl-CoA -> CoA + O-Succinyl-L-homoserine | cytosol | 2.3.1.46 | 347253.5.778.peg | -
O-succinylhomoserine lyase (H2S), irreversible | Hydrosulfide + O-Succinyl-L-homoserine -> L-homocysteine + Succinate | cytosol | 2.5.1.-, 2.5.1.48 | 347253.5.peg.276 | -
O-Acetyl-L-homoserine succinate-lyase (adding cysteine) | O-Acetyl-L-homoserine + L-cysteine -> Acetate + L-cystathionine | cytosol | 2.5.1.48 | 347253.5.276.peg | -
S-ribosylhomocysteine cleavage enzyme | S-Ribosyl-L-homocysteine -> 4,5-dihydroxy-2,3-pentanedione + L-homocysteine | cytosol | 4.4.1.21 | g.26457.CDS.786 | -

Subsystem: Methionine Metabolism